Cardiolipin Biosynthesis CL(i-14:0/i-15:0/a-15:0/i-17:0)[rac] (PW538553)

Organism: Mus musculus
Category: Metabolic
Propagated by homology from PW449869

Description
Cardiolipin (CL) is an important component of the inner mitochondrial membrane where it constitutes about 20% of the total lipid composition. It is essential for the optimal function of numerous enzymes that are involved in mitochondrial energy metabolism (Wikipedia). Cardiolipin biosynthesis occurs mainly in the mitochondria, but there also exists an alternative synthesis route for CDP-diacylglycerol that takes place in the endoplasmic reticulum. This second route may supplement this pathway. All membrane-localized enzymes are coloured dark green in the image. First, dihydroxyacetone phosphate (or glycerone phosphate) from glycolysis is used by the cytosolic enzyme glycerol-3-phosphate dehydrogenase [NAD(+)] to synthesize sn-glycerol 3-phosphate. Second, the mitochondrial outer membrane enzyme glycerol-3-phosphate acyltransferase esterifies an acyl-group to the sn-1 position of sn-glycerol 3-phosphate to form 1-acyl-sn-glycerol 3-phosphate (lysophosphatidic acid or LPA). Third, the enzyme 1-acyl-sn-glycerol-3-phosphate acyltransferase converts LPA into phosphatidic acid (PA or 1,2-diacyl-sn-glycerol 3-phosphate) by esterifying an acyl-group to the sn-2 position of the glycerol backbone. PA is then transferred to the inner mitochondrial membrane to continue cardiolipin synthesis. Fourth, magnesium-dependent phosphatidate cytidylyltransferase catalyzes the conversion of PA into CDP-diacylglycerol. Fifth, CDP-diacylglycerol--glycerol-3-phosphate 3-phosphatidyltransferase synthesizes phosphatidylglycerophosphate (PGP). Sixth, phosphatidylglycerophosphatase and protein-tyrosine phosphatase dephosphorylates PGP to form phosphatidylglycerol (PG). Last, cardiolipin synthase catalyzes the synthesis of cardiolipin by transferring a phosphatidyl group from a second CDP-diacylglycerol to PG. It requires a divalent metal cation cofactor.

Reactions among these elements
1. Dihydroxyacetone phosphate + NADH => Glycerol 3-phosphate + NAD; enzyme: Glycerol-3-phosphate dehydrogenase [NAD(+)], cytoplasmic (Gpd1)
2. Isotetradecanoyl-CoA + Glycerol 3-phosphate => Coenzyme A + LysoPA(i-14:0/0:0); enzyme: Glycerol-3-phosphate acyltransferase
3. LysoPA(i-14:0/0:0) + Isopentadecanoyl-CoA => PA(i-14:0/i-15:0) + Coenzyme A; enzyme: 1-Acyl-sn-glycerol-3-phosphate acyltransferase epsilon
4. Cytidine triphosphate + PA(i-14:0/i-15:0) => Pyrophosphate + CDP-DG(i-14:0/i-15:0); enzyme: Phosphatidate cytidylyltransferase 2
5. CDP-DG(i-14:0/i-15:0) + Glycerol 3-phosphate => PGP(i-14:0/i-15:0) + Cytidine monophosphate; enzyme: CDP-diacylglycerol--glycerol-3-phosphate 3-phosphatidyltransferase, mitochondrial

Proteins
Glycerol-3-phosphate dehydrogenase [NAD(+)], cytoplasmic (Gpd1, P13707); Glycerol-3-phosphate dehydrogenase [NAD(+)], cytoplasmic (Gpd1, Q5DTS5); 1-Acyl-sn-glycerol-3-phosphate acyltransferase epsilon (Agpat5, Q9D1E8); 1-acyl-sn-glycerol-3-phosphate acyltransferase epsilon (Agpat5, Q8CGN6); Phosphatidate cytidylyltransferase 2 (Cds2, Q99L43); Phosphatidate cytidylyltransferase 2 (Cds2, Q6NSU1); CDP-diacylglycerol--glycerol-3-phosphate 3-phosphatidyltransferase, mitochondrial (Pgs1, Q8BHF7); CDP-diacylglycerol--glycerol-3-phosphate 3-phosphatidyltransferase, mitochondrial (Pgs1, Q8R4R7); Phosphatidylglycerophosphatase and protein-tyrosine phosphatase 1 (Ptpmt1, Q66GT5); Phosphatidylglycerophosphatase and protein-tyrosine phosphatase 1 (Ptpmt1, Q9D622); Glycerol-3-phosphate acyltransferase; Cardiolipin synthase

Genes in the diagram
Gpam, Crls1

Metabolites
CDP-DG(a-15:0/i-17:0); CDP-DG(i-14:0/i-15:0); Coenzyme A; Cytidine monophosphate; Cytidine triphosphate; Dihydroxyacetone phosphate; Glycerol 3-phosphate; Hydrogen Ion; Isopentadecanoyl-CoA; Isotetradecanoyl-CoA; LysoPA(i-14:0/0:0); NAD; NADH; PA(i-14:0/i-15:0); PG(16:0/16:0); PGP(i-14:0/i-15:0); Phosphate; Pyrophosphate; Water